Metabolic pathways - Ruoffia tabacinasalis (part 1 of 3)
KEGG pathway rtf01100
Organism: Ruoffia tabacinasalis (Prokaryotes > Bacteria > Bacilli > Ruoffia)
Derived from the reference map by orthology, which does not show that the pathway is active here.
Only part of this genome's gene assignments is listed here.
Class: Pathway map

Fatty acid biosynthesis, elongation (module M00083, complete in this genome):
1. Acetyl-[acyl-carrier protein] + Malonyl-[acyl-carrier protein] <=> Acetoacetyl-[acp]. Acetyl-[acyl-carrier protein] + Malonyl-[acyl-carrier protein] <=> Acetoacetyl-[acp] + CO2 + Acyl-carrier protein (R04355, EC 2.3.1.179). Catalysed by 3-oxoacyl-[acyl-carrier-protein] synthase II: fabF (VQP54_11630).
2. Acetoacetyl-[acp] <=> (3R)-3-Hydroxybutanoyl-[acyl-carrier protein]. (3R)-3-Hydroxybutanoyl-[acyl-carrier protein] + NADP+ <=> Acetoacetyl-[acp] + NADPH + H+ (R04533, EC 1.1.1.100). Catalysed by 3-oxoacyl-[acyl-carrier protein] reductase: fabG (VQP54_11625).
3. (3R)-3-Hydroxybutanoyl-[acyl-carrier protein] <=> But-2-enoyl-[acyl-carrier protein]. (3R)-3-Hydroxybutanoyl-[acyl-carrier protein] <=> But-2-enoyl-[acyl-carrier protein] + H2O (R04428, EC 4.2.1.59). Catalysed by 3-hydroxyacyl-[acyl-carrier-protein] dehydratase: fabZ (VQP54_11640).
4. But-2-enoyl-[acyl-carrier protein] <=> Butyryl-[acp]. Butyryl-[acp] + NAD+ <=> But-2-enoyl-[acyl-carrier protein] + NADH + H+ (R04429, EC 1.3.1.9). Catalysed by enoyl-[acyl-carrier protein] reductase II: fabK (VQP54_11615).
5. Butyryl-[acp] + Malonyl-[acyl-carrier protein] <=> 3-Oxohexanoyl-[acp]. Butyryl-[acp] + Malonyl-[acyl-carrier protein] <=> 3-Oxohexanoyl-[acp] + CO2 + Acyl-carrier protein (R04952, EC 2.3.1.179). Catalysed by 3-oxoacyl-[acyl-carrier-protein] synthase II: fabF.
6. 3-Oxohexanoyl-[acp] <=> (3R)-3-Hydroxyhexanoyl-[acyl-carrier protein]. (3R)-3-Hydroxyhexanoyl-[acyl-carrier protein] + NADP+ <=> 3-Oxohexanoyl-[acp] + NADPH + H+ (R04953, EC 1.1.1.100). Catalysed by 3-oxoacyl-[acyl-carrier protein] reductase: fabG.
7. (3R)-3-Hydroxyhexanoyl-[acyl-carrier protein] <=> trans-Hex-2-enoyl-[acp]. (3R)-3-Hydroxyhexanoyl-[acyl-carrier protein] <=> trans-Hex-2-enoyl-[acp] + H2O (R04954, EC 4.2.1.59). Catalysed by 3-hydroxyacyl-[acyl-carrier-protein] dehydratase: fabZ.
8. trans-Hex-2-enoyl-[acp] <=> Hexanoyl-[acp]. Hexanoyl-[acp] + NAD+ <=> trans-Hex-2-enoyl-[acp] + NADH + H+ (R04955, EC 1.3.1.9). Catalysed by enoyl-[acyl-carrier protein] reductase II: fabK.
9. Hexanoyl-[acp] + Malonyl-[acyl-carrier protein] <=> 3-Oxooctanoyl-[acp]. Hexanoyl-[acp] + Malonyl-[acyl-carrier protein] <=> 3-Oxooctanoyl-[acp] + CO2 + Acyl-carrier protein (R04957, EC 2.3.1.179). Catalysed by 3-oxoacyl-[acyl-carrier-protein] synthase II: fabF.
10. 3-Oxooctanoyl-[acp] <=> (3R)-3-Hydroxyoctanoyl-[acyl-carrier protein]. (3R)-3-Hydroxyoctanoyl-[acyl-carrier protein] + NADP+ <=> 3-Oxooctanoyl-[acp] + NADPH + H+ (R04536, EC 1.1.1.100). Catalysed by 3-oxoacyl-[acyl-carrier protein] reductase: fabG.
11. (3R)-3-Hydroxyoctanoyl-[acyl-carrier protein] <=> trans-Oct-2-enoyl-[acp]. (3R)-3-Hydroxyoctanoyl-[acyl-carrier protein] <=> trans-Oct-2-enoyl-[acp] + H2O (R04537, EC 4.2.1.59). Catalysed by 3-hydroxyacyl-[acyl-carrier-protein] dehydratase: fabZ.
12. trans-Oct-2-enoyl-[acp] <=> Octanoyl-[acp]. Octanoyl-[acp] + NAD+ <=> trans-Oct-2-enoyl-[acp] + NADH + H+ (R04958, EC 1.3.1.9). Catalysed by enoyl-[acyl-carrier protein] reductase II: fabK.
13. Octanoyl-[acp] + Malonyl-[acyl-carrier protein] <=> 3-Oxodecanoyl-[acp]. Octanoyl-[acp] + Malonyl-[acyl-carrier protein] <=> 3-Oxodecanoyl-[acp] + CO2 + Acyl-carrier protein (R04960, EC 2.3.1.179). Catalysed by 3-oxoacyl-[acyl-carrier-protein] synthase II: fabF.
14. 3-Oxodecanoyl-[acp] <=> (3R)-3-Hydroxydecanoyl-[acyl-carrier protein]. (3R)-3-Hydroxydecanoyl-[acyl-carrier protein] + NADP+ <=> 3-Oxodecanoyl-[acp] + NADPH (R04534, EC 1.1.1.100). Catalysed by 3-oxoacyl-[acyl-carrier protein] reductase: fabG.
15. (3R)-3-Hydroxydecanoyl-[acyl-carrier protein] <=> trans-Dec-2-enoyl-[acp]. (3R)-3-Hydroxydecanoyl-[acyl-carrier protein] <=> trans-Dec-2-enoyl-[acp] + H2O (R04535, EC 4.2.1.59). Catalysed by 3-hydroxyacyl-[acyl-carrier-protein] dehydratase: fabZ.
16. trans-Dec-2-enoyl-[acp] <=> Decanoyl-[acp]. Decanoyl-[acp] + NAD+ <=> trans-Dec-2-enoyl-[acp] + NADH + H+ (R04961, EC 1.3.1.9). Catalysed by enoyl-[acyl-carrier protein] reductase II: fabK.
17. Decanoyl-[acp] + Malonyl-[acyl-carrier protein] <=> 3-Oxododecanoyl-[acp]. Decanoyl-[acp] + Malonyl-[acyl-carrier protein] <=> 3-Oxododecanoyl-[acp] + CO2 + Acyl-carrier protein (R04963, EC 2.3.1.179). Catalysed by 3-oxoacyl-[acyl-carrier-protein] synthase II: fabF.
18. 3-Oxododecanoyl-[acp] <=> (3R)-3-Hydroxydodecanoyl-[acyl-carrier protein]. (3R)-3-Hydroxydodecanoyl-[acyl-carrier protein] + NADP+ <=> 3-Oxododecanoyl-[acp] + NADPH + H+ (R04964, EC 1.1.1.100). Catalysed by 3-oxoacyl-[acyl-carrier protein] reductase: fabG.
19. (3R)-3-Hydroxydodecanoyl-[acyl-carrier protein] <=> trans-Dodec-2-enoyl-[acp]. (3R)-3-Hydroxydodecanoyl-[acyl-carrier protein] <=> trans-Dodec-2-enoyl-[acp] + H2O (R04965, EC 4.2.1.59). Catalysed by 3-hydroxyacyl-[acyl-carrier-protein] dehydratase: fabZ.
20. trans-Dodec-2-enoyl-[acp] <=> Dodecanoyl-[acyl-carrier protein]. Dodecanoyl-[acyl-carrier protein] + NAD+ <=> trans-Dodec-2-enoyl-[acp] + NADH + H+ (R04724, EC 1.3.1.9). Catalysed by enoyl-[acyl-carrier protein] reductase II: fabK.
21. Dodecanoyl-[acyl-carrier protein] + Malonyl-[acyl-carrier protein] <=> 3-Oxotetradecanoyl-[acp]. Dodecanoyl-[acyl-carrier protein] + Malonyl-[acyl-carrier protein] <=> 3-Oxotetradecanoyl-[acp] + CO2 + Acyl-carrier protein (R04726, EC 2.3.1.179). Catalysed by 3-oxoacyl-[acyl-carrier-protein] synthase II: fabF.
22. 3-Oxotetradecanoyl-[acp] <=> (3R)-3-Hydroxytetradecanoyl-[acyl-carrier protein]. (3R)-3-Hydroxytetradecanoyl-[acyl-carrier protein] + NADP+ <=> 3-Oxotetradecanoyl-[acp] + NADPH + H+ (R04566, EC 1.1.1.100). Catalysed by 3-oxoacyl-[acyl-carrier protein] reductase: fabG.
23. (3R)-3-Hydroxytetradecanoyl-[acyl-carrier protein] <=> trans-Tetradec-2-enoyl-[acp]. (3R)-3-Hydroxytetradecanoyl-[acyl-carrier protein] <=> trans-Tetradec-2-enoyl-[acp] + H2O (R04568, EC 4.2.1.59). Catalysed by 3-hydroxyacyl-[acyl-carrier-protein] dehydratase: fabZ.
24. trans-Tetradec-2-enoyl-[acp] <=> Tetradecanoyl-[acp]. Tetradecanoyl-[acp] + NAD+ <=> trans-Tetradec-2-enoyl-[acp] + NADH + H+ (R04966, EC 1.3.1.9). Catalysed by enoyl-[acyl-carrier protein] reductase II: fabK.
25. Tetradecanoyl-[acp] + Malonyl-[acyl-carrier protein] <=> 3-Oxohexadecanoyl-[acp]. Tetradecanoyl-[acp] + Malonyl-[acyl-carrier protein] <=> 3-Oxohexadecanoyl-[acp] + CO2 + Acyl-carrier protein (R04968, EC 2.3.1.179). Catalysed by 3-oxoacyl-[acyl-carrier-protein] synthase II: fabF.
26. 3-Oxohexadecanoyl-[acp] <=> (3R)-3-Hydroxypalmitoyl-[acyl-carrier protein]. (3R)-3-Hydroxypalmitoyl-[acyl-carrier protein] + NADP+ <=> 3-Oxohexadecanoyl-[acp] + NADPH + H+ (R04543, EC 1.1.1.100). Catalysed by 3-oxoacyl-[acyl-carrier protein] reductase: fabG.
27. (3R)-3-Hydroxypalmitoyl-[acyl-carrier protein] <=> trans-Hexadec-2-enoyl-[acp]. (3R)-3-Hydroxypalmitoyl-[acyl-carrier protein] <=> trans-Hexadec-2-enoyl-[acp] + H2O (R04544, EC 4.2.1.59). Catalysed by 3-hydroxyacyl-[acyl-carrier-protein] dehydratase: fabZ.
28. trans-Hexadec-2-enoyl-[acp] <=> Hexadecanoyl-[acp]. Hexadecanoyl-[acp] + NAD+ <=> trans-Hexadec-2-enoyl-[acp] + NADH + H+ (R04969, EC 1.3.1.9). Catalysed by enoyl-[acyl-carrier protein] reductase II: fabK.

Valine/isoleucine biosynthesis, pyruvate => valine / 2-oxobutanoate => isoleucine (module M00019, complete in this genome):
1. Pyruvate <=> (S)-2-Acetolactate. (S)-2-Acetolactate + CO2 <=> 2 Pyruvate (R00226, EC 2.2.1.6). Catalysed by acetolactate synthase I/II/III large subunit: ilvB (VQP54_08035); acetolactate synthase I/III small subunit: ilvN (VQP54_08040).
2. (S)-2-Acetolactate <=> 3-Hydroxy-3-methyl-2-oxobutanoic acid (R05071, EC 1.1.1.86). Catalysed by ketol-acid reductoisomerase: ilvC (VQP54_08045).
3. 3-Hydroxy-3-methyl-2-oxobutanoic acid => (R)-2,3-Dihydroxy-3-methylbutanoate. (R)-2,3-Dihydroxy-3-methylbutanoate + NADP+ <=> 3-Hydroxy-3-methyl-2-oxobutanoic acid + NADPH + H+ (R04440, EC 1.1.1.86). Catalysed by ketol-acid reductoisomerase: ilvC.
* Alternative to steps 2-3: (S)-2-Acetolactate => (R)-2,3-Dihydroxy-3-methylbutanoate. (R)-2,3-Dihydroxy-3-methylbutanoate + NADP+ <=> (S)-2-Acetolactate + NADPH + H+ (R04439, EC 1.1.1.86). Catalysed by ketol-acid reductoisomerase: ilvC.
4. (R)-2,3-Dihydroxy-3-methylbutanoate <=> 3-Methyl-2-oxobutanoic acid. (R)-2,3-Dihydroxy-3-methylbutanoate <=> 3-Methyl-2-oxobutanoic acid + H2O (R04441, EC 4.2.1.9). Catalysed by dihydroxy-acid dehydratase: ilvD (VQP54_08030).
5. 3-Methyl-2-oxobutanoic acid <=> L-Valine. L-Valine + 2-Oxoglutarate <=> 3-Methyl-2-oxobutanoic acid + L-Glutamate (R01214, EC 2.6.1.42). Catalysed by branched-chain amino acid aminotransferase: VQP54_04070.
6. New starting compound: 2-Oxobutanoate <=> (S)-2-Aceto-2-hydroxybutanoate. Pyruvate + 2-Oxobutanoate <=> (S)-2-Aceto-2-hydroxybutanoate + CO2 (R08648, EC 2.2.1.6). Catalysed by acetolactate synthase I/II/III large subunit: ilvB; acetolactate synthase I/III small subunit: ilvN.
7. (S)-2-Aceto-2-hydroxybutanoate <=> (R)-3-Hydroxy-3-methyl-2-oxopentanoate (R05069, EC 1.1.1.86). Catalysed by ketol-acid reductoisomerase: ilvC.
8. (R)-3-Hydroxy-3-methyl-2-oxopentanoate => (R)-2,3-Dihydroxy-3-methylpentanoate. (R)-2,3-Dihydroxy-3-methylpentanoate + NADP+ <=> (R)-3-Hydroxy-3-methyl-2-oxopentanoate + NADPH + H+ (R05068, EC 1.1.1.86). Catalysed by ketol-acid reductoisomerase: ilvC.
9. (R)-2,3-Dihydroxy-3-methylpentanoate <=> (S)-3-Methyl-2-oxopentanoic acid. (R)-2,3-Dihydroxy-3-methylpentanoate <=> (S)-3-Methyl-2-oxopentanoic acid + H2O (R05070, EC 4.2.1.9). Catalysed by dihydroxy-acid dehydratase: ilvD.
10. (S)-3-Methyl-2-oxopentanoic acid <=> L-Isoleucine. L-Isoleucine + 2-Oxoglutarate <=> (S)-3-Methyl-2-oxopentanoic acid + L-Glutamate (R02199, EC 2.6.1.42). Catalysed by branched-chain amino acid aminotransferase: VQP54_04070.

De novo purine biosynthesis, PRPP + glutamine => IMP (module M00048, complete in this genome):
1. 5-Phospho-alpha-D-ribose 1-diphosphate + L-Glutamine <=> 5-Phosphoribosylamine. 5-Phosphoribosylamine + Diphosphate + L-Glutamate <=> L-Glutamine + 5-Phospho-alpha-D-ribose 1-diphosphate + H2O (R01072, EC 2.4.2.14). Catalysed by amidophosphoribosyltransferase: purF (VQP54_01230).
2. 5-Phosphoribosylamine <=> 5'-Phosphoribosylglycinamide. ATP + 5-Phosphoribosylamine + Glycine <=> ADP + Orthophosphate + 5'-Phosphoribosylglycinamide (R04144, EC 6.3.4.13). Catalysed by phosphoribosylamine---glycine ligase: purD (VQP54_01250).
3. 5'-Phosphoribosylglycinamide <=> 5'-Phosphoribosyl-N-formylglycinamide. 10-Formyltetrahydrofolate + 5'-Phosphoribosylglycinamide <=> Tetrahydrofolate + 5'-Phosphoribosyl-N-formylglycinamide (R04325, EC 2.1.2.2). Catalysed by phosphoribosylglycinamide formyltransferase 1: purN (VQP54_01240).
4. 5'-Phosphoribosyl-N-formylglycinamide <=> 2-(Formamido)-N1-(5'-phosphoribosyl)acetamidine. ATP + 5'-Phosphoribosyl-N-formylglycinamide + L-Glutamine + H2O <=> ADP + Orthophosphate + 2-(Formamido)-N1-(5'-phosphoribosyl)acetamidine + L-Glutamate (R04463, EC 6.3.5.3). Catalysed by phosphoribosylformylglycinamidine synthase: VQP54_01275.
5. 2-(Formamido)-N1-(5'-phosphoribosyl)acetamidine <=> Aminoimidazole ribotide. ATP + 2-(Formamido)-N1-(5'-phosphoribosyl)acetamidine <=> ADP + Orthophosphate + Aminoimidazole ribotide (R04208, EC 6.3.3.1). Catalysed by phosphoribosylformylglycinamidine cyclo-ligase: purM (VQP54_01235).
6. Aminoimidazole ribotide <=> 5-Carboxyamino-1-(5-phospho-D-ribosyl)imidazole. Reaction R07404.
7. 5-Carboxyamino-1-(5-phospho-D-ribosyl)imidazole <=> 1-(5-Phospho-D-ribosyl)-5-amino-4-imidazolecarboxylate (R07405, EC 5.4.99.18). Catalysed by 5-(carboxyamino)imidazole ribonucleotide mutase: purE (VQP54_01255).
8. 1-(5-Phospho-D-ribosyl)-5-amino-4-imidazolecarboxylate <=> 1-(5'-Phosphoribosyl)-5-amino-4-(N-succinocarboxamide)-imidazole. Reaction R04591.
9. 1-(5'-Phosphoribosyl)-5-amino-4-(N-succinocarboxamide)-imidazole <=> 1-(5'-Phosphoribosyl)-5-amino-4-imidazolecarboxamide. 1-(5'-Phosphoribosyl)-5-amino-4-(N-succinocarboxamide)-imidazole <=> Fumarate + 1-(5'-Phosphoribosyl)-5-amino-4-imidazolecarboxamide (R04559, EC 4.3.2.2). Catalysed by adenylosuccinate lyase: purB (VQP54_01670).
10. 1-(5'-Phosphoribosyl)-5-amino-4-imidazolecarboxamide <=> 1-(5'-Phosphoribosyl)-5-formamido-4-imidazolecarboxamide. 10-Formyltetrahydrofolate + 1-(5'-Phosphoribosyl)-5-amino-4-imidazolecarboxamide <=> Tetrahydrofolate + 1-(5'-Phosphoribosyl)-5-formamido-4-imidazolecarboxamide (R04560, EC 2.1.2.3). Catalysed by phosphoribosylaminoimidazolecarboxamide formyltransferase / IMP cyclohydrolase: purH (VQP54_01245).
11. 1-(5'-Phosphoribosyl)-5-formamido-4-imidazolecarboxamide <=> IMP. IMP + H2O <=> 1-(5'-Phosphoribosyl)-5-formamido-4-imidazolecarboxamide (R01127, EC 3.5.4.10). Catalysed by phosphoribosylaminoimidazolecarboxamide formyltransferase / IMP cyclohydrolase: purH.

Lysine biosynthesis, DAP aminotransferase pathway, aspartate => lysine (module M00527, complete in this genome):
1. L-Aspartate <=> 4-Phospho-L-aspartate. ATP + L-Aspartate <=> ADP + 4-Phospho-L-aspartate (R00480, EC 2.7.2.4). Catalysed by aspartate kinase: VQP54_03905.
2. 4-Phospho-L-aspartate <=> L-Aspartate 4-semialdehyde. Reaction R02291.
3. L-Aspartate 4-semialdehyde <=> (2S,4S)-4-Hydroxy-2,3,4,5-tetrahydrodipicolinate. L-Aspartate 4-semialdehyde + Pyruvate <=> (2S,4S)-4-Hydroxy-2,3,4,5-tetrahydrodipicolinate + H2O (R10147, EC 4.3.3.7). Catalysed by 4-hydroxy-tetrahydrodipicolinate synthase: dapA (VQP54_02250).
4. (2S,4S)-4-Hydroxy-2,3,4,5-tetrahydrodipicolinate <=> 2,3,4,5-Tetrahydrodipicolinate. 2,3,4,5-Tetrahydrodipicolinate + NAD+ + H2O <=> (2S,4S)-4-Hydroxy-2,3,4,5-tetrahydrodipicolinate + NADH + H+ (R04198, EC 1.17.1.8). Catalysed by 4-hydroxy-tetrahydrodipicolinate reductase: dapB (VQP54_02245). Alternatively: 2,3,4,5-Tetrahydrodipicolinate + NADP+ + H2O <=> (2S,4S)-4-Hydroxy-2,3,4,5-tetrahydrodipicolinate + NADPH + H+ (R04199, EC 1.17.1.8). Catalysed by 4-hydroxy-tetrahydrodipicolinate reductase: dapB.
5. 2,3,4,5-Tetrahydrodipicolinate <=> LL-2,6-Diaminoheptanedioate. LL-2,6-Diaminoheptanedioate + 2-Oxoglutarate <=> 2,3,4,5-Tetrahydrodipicolinate + L-Glutamate + H2O (R07613, EC 2.6.1.83). Catalysed by LL-diaminopimelate aminotransferase: VQP54_05765.
6. LL-2,6-Diaminoheptanedioate <=> meso-2,6-Diaminoheptanedioate (R02735, EC 5.1.1.7). Catalysed by diaminopimelate epimerase: dapF (VQP54_05760).
7. meso-2,6-Diaminoheptanedioate <=> L-Lysine. meso-2,6-Diaminoheptanedioate <=> L-Lysine + CO2 (R00451, EC 4.1.1.20). Catalysed by diaminopimelate decarboxylase: lysA (VQP54_02255).

UDP-MurNAc biosynthesis, Fru-6P => UDP-MurNAc (module M00995, complete in this genome):
1. D-Fructose 6-phosphate <=> D-Glucosamine 6-phosphate. L-Glutamine + D-Fructose 6-phosphate <=> L-Glutamate + D-Glucosamine 6-phosphate (R00768, EC 2.6.1.16). Catalysed by glutamine---fructose-6-phosphate transaminase (isomerizing): glmS (VQP54_03570).
2. D-Glucosamine 6-phosphate <=> alpha-D-Glucosamine 1-phosphate. alpha-D-Glucosamine 1-phosphate <=> D-Glucosamine 6-phosphate (R02060, EC 5.4.2.10). Catalysed by phosphoglucosamine mutase: glmM (VQP54_05405).
3. alpha-D-Glucosamine 1-phosphate <=> N-Acetyl-alpha-D-glucosamine 1-phosphate. Acetyl-CoA + alpha-D-Glucosamine 1-phosphate <=> CoA + N-Acetyl-alpha-D-glucosamine 1-phosphate (R05332, EC 2.3.1.157). Catalysed by bifunctional UDP-N-acetylglucosamine pyrophosphorylase / glucosamine-1-phosphate N-acetyltransferase: glmU (VQP54_05210).
4. N-Acetyl-alpha-D-glucosamine 1-phosphate <=> UDP-N-acetyl-alpha-D-glucosamine. UTP + N-Acetyl-alpha-D-glucosamine 1-phosphate <=> Diphosphate + UDP-N-acetyl-alpha-D-glucosamine (R00416, EC 2.7.7.23). Catalysed by bifunctional UDP-N-acetylglucosamine pyrophosphorylase / glucosamine-1-phosphate N-acetyltransferase: glmU.
5. UDP-N-acetyl-alpha-D-glucosamine <=> UDP-N-acetyl-3-(1-carboxyvinyl)-D-glucosamine. Reaction R00660.
6. UDP-N-acetyl-3-(1-carboxyvinyl)-D-glucosamine <=> UDP-N-acetylmuramate. UDP-N-acetylmuramate + NAD+ <=> UDP-N-acetyl-3-(1-carboxyvinyl)-D-glucosamine + NADH + H+ (R03191, EC 1.3.1.98). Catalysed by UDP-N-acetylmuramate dehydrogenase: murB (VQP54_04315). Alternatively: UDP-N-acetylmuramate + NADP+ <=> UDP-N-acetyl-3-(1-carboxyvinyl)-D-glucosamine + NADPH + H+ (R03192, EC 1.3.1.98). Catalysed by UDP-N-acetylmuramate dehydrogenase: murB.

Guanine ribonucleotide biosynthesis, IMP => GDP,GTP (module M00050, complete in this genome):
1. IMP <=> Xanthosine 5'-phosphate. IMP + NAD+ + H2O <=> Xanthosine 5'-phosphate + NADH + H+ (R01130, EC 1.1.1.205). Catalysed by IMP dehydrogenase: guaB (VQP54_07045).
2. Xanthosine 5'-phosphate <=> GMP. ATP + Xanthosine 5'-phosphate + Ammonia <=> AMP + Diphosphate + GMP (R01230, EC 6.3.5.2). Catalysed by GMP synthase (glutamine-hydrolysing): guaA (VQP54_04225). Alternatively: ATP + Xanthosine 5'-phosphate + L-Glutamine + H2O <=> AMP + Diphosphate + GMP + L-Glutamate (R01231, EC 6.3.5.2). Catalysed by GMP synthase (glutamine-hydrolysing): guaA.
3. GMP <=> GDP. ATP + GMP <=> ADP + GDP (R00332, EC 2.7.4.8). Catalysed by guanylate kinase: gmk (VQP54_02160).
4. GDP <=> GTP. ATP + GDP <=> ADP + GTP (R00330, EC 2.7.4.6). Catalysed by nucleoside-diphosphate kinase: ndk (VQP54_08165), ndk (VQP54_10760).

Pentose phosphate pathway, oxidative phase, glucose-6P => ribulose-5P (module M00006, complete in this genome):
1. beta-D-Glucose 6-phosphate <=> D-Glucono-1,5-lactone 6-phosphate. beta-D-Glucose 6-phosphate + NADP+ <=> D-Glucono-1,5-lactone 6-phosphate + NADPH + H+ (R02736, EC 1.1.1.363, 1.1.1.49). Catalysed by glucose-6-phosphate 1-dehydrogenase: zwf (VQP54_00555), zwf (VQP54_04335). Alternatively: beta-D-Glucose 6-phosphate + NAD+ <=> D-Glucono-1,5-lactone 6-phosphate + NADH + H+ (R10907, EC 1.1.1.363). Catalysed by glucose-6-phosphate 1-dehydrogenase: zwf.
2. D-Glucono-1,5-lactone 6-phosphate <=> 6-Phospho-D-gluconate. D-Glucono-1,5-lactone 6-phosphate + H2O <=> 6-Phospho-D-gluconate (R02035, EC 3.1.1.31). Catalysed by 6-phosphogluconolactonase: VQP54_03015.
3. 6-Phospho-D-gluconate <=> D-Ribulose 5-phosphate. 6-Phospho-D-gluconate + NADP+ <=> D-Ribulose 5-phosphate + CO2 + NADPH + H+ (R01528, EC 1.1.1.44). Catalysed by 6-phosphogluconate dehydrogenase: gndA (VQP54_00610). Alternatively: 6-Phospho-D-gluconate + NAD+ <=> D-Ribulose 5-phosphate + CO2 + NADH + H+ (R10221, EC 1.1.1.343). Catalysed by 6-phosphogluconate dehydrogenase: gndA.

Glycogen biosynthesis, glucose-1P => glycogen/starch (module M00854, complete in this genome):
1. D-Glucose 1-phosphate <=> UDP-glucose. UTP + D-Glucose 1-phosphate <=> Diphosphate + UDP-glucose (R00289, EC 2.7.7.9). Catalysed by UTP--glucose-1-phosphate uridylyltransferase: galU (VQP54_03700), galU (VQP54_08735), galU (VQP54_09230).
2. UDP-glucose <=> Amylose. Reaction R00292.
3. From the substrate of step 1: D-Glucose 1-phosphate <=> ADP-glucose. ATP + D-Glucose 1-phosphate <=> Diphosphate + ADP-glucose (R00948, EC 2.7.7.27). Catalysed by glucose-1-phosphate adenylyltransferase: glgD (VQP54_03370).
4. ADP-glucose <=> Amylose. ADP-glucose + Amylose <=> ADP + Amylose (R02421, EC 2.4.1.21). Catalysed by starch synthase: glgA (VQP54_03365).
5. Amylose <=> Starch (R02110, EC 2.4.1.18). Catalysed by 1,4-alpha-glucan branching enzyme: glgB (VQP54_03380).

Pyrimidine deoxyribonucleotide biosynthesis, UDP => dTTP (module M00938, complete in this genome):
1. UDP <=> dUDP. dUDP + Thioredoxin disulfide + H2O <=> Thioredoxin + UDP (R02018, EC 1.17.4.1). Catalysed by ribonucleoside-diphosphate reductase beta chain: nrdF (VQP54_04350).
2. dUDP <=> dUTP. ATP + dUDP <=> ADP + dUTP (R02331, EC 2.7.4.6). Catalysed by nucleoside-diphosphate kinase: ndk.
3. dUTP <=> dUMP. Reaction R02100.
4. dUMP <=> dTMP. Reaction R02101 or R06613.
5. dTMP <=> dTDP. ATP + dTMP <=> ADP + dTDP (R02094, EC 2.7.4.9). Catalysed by dTMP kinase: tmk (VQP54_06010).
6. dTDP <=> dTTP. ATP + dTDP <=> ADP + dTTP (R02093, EC 2.7.4.6). Catalysed by nucleoside-diphosphate kinase: ndk.

Thiamine salvage pathway, HMP/HET => TMP (module M00899, complete in this genome):
1. 5-(2-Hydroxyethyl)-4-methylthiazole <=> 4-Methyl-5-(2-phosphooxyethyl)thiazole. ATP + 5-(2-Hydroxyethyl)-4-methylthiazole <=> ADP + 4-Methyl-5-(2-phosphooxyethyl)thiazole (R04448, EC 2.7.1.50). Catalysed by hydroxyethylthiazole kinase: thiM (VQP54_05520).
2. New starting compound: 4-Amino-5-hydroxymethyl-2-methylpyrimidine <=> 4-Amino-2-methyl-5-(phosphooxymethyl)pyrimidine. ATP + 4-Amino-5-hydroxymethyl-2-methylpyrimidine <=> ADP + 4-Amino-2-methyl-5-(phosphooxymethyl)pyrimidine (R03471, EC 2.7.1.49). Catalysed by hydroxymethylpyrimidine/phosphomethylpyrimidine kinase: thiD (VQP54_05530).
3. 4-Amino-2-methyl-5-(phosphooxymethyl)pyrimidine <=> 4-Amino-5-hydroxymethyl-2-methylpyrimidine diphosphate. ATP + 4-Amino-2-methyl-5-(phosphooxymethyl)pyrimidine <=> ADP + 4-Amino-5-hydroxymethyl-2-methylpyrimidine diphosphate (R04509, EC 2.7.4.7). Catalysed by hydroxymethylpyrimidine/phosphomethylpyrimidine kinase: thiD.
4. 4-Amino-5-hydroxymethyl-2-methylpyrimidine diphosphate + 4-Methyl-5-(2-phosphooxyethyl)thiazole <=> Thiamin monophosphate. 4-Amino-5-hydroxymethyl-2-methylpyrimidine diphosphate + 4-Methyl-5-(2-phosphooxyethyl)thiazole <=> Diphosphate + Thiamin monophosphate (R03223, EC 2.5.1.3). Catalysed by thiamine-phosphate pyrophosphorylase: thiE (VQP54_05525).

Coenzyme A biosynthesis, pantothenate => CoA (module M00120, complete in this genome):
1. Pantothenate <=> D-4'-Phosphopantothenate. ATP + Pantothenate <=> ADP + D-4'-Phosphopantothenate (R03018, EC 2.7.1.33). Catalysed by type I pantothenate kinase: coaA (VQP54_04230).
2. D-4'-Phosphopantothenate <=> (R)-4'-Phosphopantothenoyl-L-cysteine. Reaction R04230 or R04231.
3. (R)-4'-Phosphopantothenoyl-L-cysteine <=> Pantetheine 4'-phosphate. Reaction R03269.
4. Pantetheine 4'-phosphate <=> Dephospho-CoA. ATP + Pantetheine 4'-phosphate <=> Diphosphate + Dephospho-CoA (R03035, EC 2.7.7.3). Catalysed by pantetheine-phosphate adenylyltransferase: coaD (VQP54_11785).
5. Dephospho-CoA <=> CoA. ATP + Dephospho-CoA <=> ADP + CoA (R00130, EC 2.7.1.24). Catalysed by dephospho-CoA kinase: coaE (VQP54_10850).

Galactose degradation, Leloir pathway, galactose => alpha-D-glucose-1P (module M00632, complete in this genome):
1. D-Galactose <=> alpha-D-Galactose (R10619, EC 5.1.3.3). Catalysed by aldose 1-epimerase: VQP54_08495.
2. alpha-D-Galactose <=> alpha-D-Galactose 1-phosphate. Reaction R01092.
3. alpha-D-Galactose 1-phosphate + UDP-glucose <=> UDP-alpha-D-galactose + D-Glucose 1-phosphate. UDP-glucose + alpha-D-Galactose 1-phosphate <=> D-Glucose 1-phosphate + UDP-alpha-D-galactose (R00955, EC 2.7.7.12). Catalysed by UDPglucose--hexose-1-phosphate uridylyltransferase: galT (VQP54_08485).
4. UDP-alpha-D-galactose <=> UDP-glucose. UDP-glucose <=> UDP-alpha-D-galactose (R00291, EC 5.1.3.2). Catalysed by UDP-glucose 4-epimerase: galE (VQP54_03675), galE (VQP54_08490).

Cysteine biosynthesis, serine => cysteine (module M00021, complete in this genome):
1. L-Serine <=> O-Acetyl-L-serine. L-Serine + Acetyl-CoA <=> O-Acetyl-L-serine + CoA (R00586, EC 2.3.1.30). Catalysed by serine O-acetyltransferase: epsC (VQP54_07595).
2. O-Acetyl-L-serine + Hydrogen sulfide <=> L-Cysteine. O-Acetyl-L-serine + Hydrogen sulfide <=> L-Cysteine + Acetate (R00897, EC 2.5.1.47). Catalysed by cysteine synthase: cysK (VQP54_07590).

Adenine ribonucleotide biosynthesis, IMP => ADP,ATP (module M00049, complete in this genome):
1. IMP <=> N6-(1,2-Dicarboxyethyl)-AMP. Reaction R01135.
2. N6-(1,2-Dicarboxyethyl)-AMP <=> AMP. N6-(1,2-Dicarboxyethyl)-AMP <=> Fumarate + AMP (R01083, EC 4.3.2.2). Catalysed by adenylosuccinate lyase: purB.
3. AMP => ADP. Reaction R00127 or R00333.
4. ADP <=> ATP. ATP + NDP <=> ADP + Nucleoside triphosphate (R00331, EC 2.7.4.6). Catalysed by nucleoside-diphosphate kinase: ndk.

Proline biosynthesis, glutamate => proline (module M00015, complete in this genome):
1. L-Glutamate <=> L-Glutamyl 5-phosphate. ATP + L-Glutamate <=> ADP + L-Glutamyl 5-phosphate (R00239, EC 2.7.2.11). Catalysed by glutamate 5-kinase: proB (VQP54_03925).
2. L-Glutamyl 5-phosphate <=> L-Glutamate 5-semialdehyde. Reaction R03313.
3. L-Glutamate 5-semialdehyde <=> (S)-1-Pyrroline-5-carboxylate. L-Glutamate 5-semialdehyde <=> (S)-1-Pyrroline-5-carboxylate + H2O (R03314). Non-enzymatic.
4. (S)-1-Pyrroline-5-carboxylate <=> L-Proline. L-Proline + NADP+ <=> (S)-1-Pyrroline-5-carboxylate + NADPH + H+ (R01251, EC 1.5.1.2). Catalysed by pyrroline-5-carboxylate reductase: proC (VQP54_01665).

Pentose phosphate pathway (Pentose phosphate cycle) (module M00004, partly present):
1. beta-D-Glucose 6-phosphate <=> D-Glucono-1,5-lactone 6-phosphate. Reaction R02736 (zwf), as in step 1 of module M00006. Alternatively: Reaction R10907 (zwf), as in step 1 of module M00006.
2. D-Glucono-1,5-lactone 6-phosphate <=> 6-Phospho-D-gluconate. Reaction R02035 (VQP54_03015), as in step 2 of module M00006.
3. 6-Phospho-D-gluconate <=> D-Ribulose 5-phosphate. Reaction R01528 (gndA), as in step 3 of module M00006. Alternatively: Reaction R10221 (gndA), as in step 3 of module M00006.
4. D-Ribulose 5-phosphate <=> D-Xylulose 5-phosphate (R01529, EC 5.1.3.1). Catalysed by ribulose-phosphate 3-epimerase: rpe (VQP54_02115).
5. From the product of step 3: D-Ribulose 5-phosphate <=> D-Ribose 5-phosphate. D-Ribose 5-phosphate <=> D-Ribulose 5-phosphate (R01056, EC 5.3.1.6). Catalysed by ribose 5-phosphate isomerase A: rpiA (VQP54_04265).
6. D-Ribose 5-phosphate + D-Xylulose 5-phosphate <=> Sedoheptulose 7-phosphate + D-Glyceraldehyde 3-phosphate. Sedoheptulose 7-phosphate + D-Glyceraldehyde 3-phosphate <=> D-Ribose 5-phosphate + D-Xylulose 5-phosphate (R01641, EC 2.2.1.1). Catalysed by transketolase: tkt (VQP54_08375).
7. Sedoheptulose 7-phosphate + D-Glyceraldehyde 3-phosphate <=> D-Erythrose 4-phosphate + D-Fructose 6-phosphate. Reaction R08575.
8. D-Erythrose 4-phosphate + D-Xylulose 5-phosphate <=> D-Fructose 6-phosphate + D-Glyceraldehyde 3-phosphate. D-Fructose 6-phosphate + D-Glyceraldehyde 3-phosphate <=> D-Erythrose 4-phosphate + D-Xylulose 5-phosphate (R01067, EC 2.2.1.1). Catalysed by transketolase: tkt.
9. D-Fructose 6-phosphate <=> alpha-D-Glucose 6-phosphate. Reaction R13199.
10. alpha-D-Glucose 6-phosphate <=> beta-D-Glucose 6-phosphate. Reaction R02739.

Deoxyribonucleotide biosynthesis, ADP/GDP/CDP/UDP => dATP/dGTP/dCTP/dUTP (module M00053, partly present):
1. ADP <=> dADP. dADP + Thioredoxin disulfide + H2O <=> Thioredoxin + ADP (R02017, EC 1.17.4.1). Catalysed by ribonucleoside-diphosphate reductase beta chain: nrdF.
2. dADP <=> dATP. ATP + dADP <=> ADP + dATP (R01137, EC 2.7.4.6). Catalysed by nucleoside-diphosphate kinase: ndk.
3. New starting compound: GDP <=> dGDP. dGDP + Thioredoxin disulfide + H2O <=> GDP + Thioredoxin (R02019, EC 1.17.4.1). Catalysed by ribonucleoside-diphosphate reductase beta chain: nrdF.
4. dGDP <=> dGTP. ATP + dGDP <=> ADP + dGTP (R01857, EC 2.7.4.6). Catalysed by nucleoside-diphosphate kinase: ndk.
5. New starting compound: CDP <=> dCDP. dCDP + Thioredoxin disulfide + H2O <=> Thioredoxin + CDP (R02024, EC 1.17.4.1). Catalysed by ribonucleoside-diphosphate reductase beta chain: nrdF.
6. dCDP <=> dCTP. ATP + dCDP <=> ADP + dCTP (R02326, EC 2.7.4.6). Catalysed by nucleoside-diphosphate kinase: ndk.
7. New starting compound: UDP <=> dUDP. Reaction R02018 (nrdF), as in step 1 of module M00938.
8. dUDP <=> dUTP. Reaction R02331 (ndk), as in step 2 of module M00938.

Histidine biosynthesis, PRPP => histidine (module M00026, partly present):
1. 5-Phospho-alpha-D-ribose 1-diphosphate <=> 1-(5-Phospho-D-ribosyl)-ATP. 1-(5-Phospho-D-ribosyl)-ATP + Diphosphate <=> ATP + 5-Phospho-alpha-D-ribose 1-diphosphate (R01071, EC 2.4.2.17). Catalysed by ATP phosphoribosyltransferase: hisG (VQP54_10460).
2. 1-(5-Phospho-D-ribosyl)-ATP <=> Phosphoribosyl-AMP. 1-(5-Phospho-D-ribosyl)-ATP + H2O <=> Phosphoribosyl-AMP + Diphosphate (R04035, EC 3.6.1.31). Catalysed by phosphoribosyl-AMP cyclohydrolase / phosphoribosyl-ATP pyrophosphohydrolase: hisIE (VQP54_10490).
3. Phosphoribosyl-AMP <=> 5-(5-Phospho-D-ribosylaminoformimino)-1-(5-phosphoribosyl)-imidazole-4-carboxamide. Phosphoribosyl-AMP + H2O <=> 5-(5-Phospho-D-ribosylaminoformimino)-1-(5-phosphoribosyl)-imidazole-4-carboxamide (R04037, EC 3.5.4.19). Catalysed by phosphoribosyl-AMP cyclohydrolase / phosphoribosyl-ATP pyrophosphohydrolase: hisIE.
4. 5-(5-Phospho-D-ribosylaminoformimino)-1-(5-phosphoribosyl)-imidazole-4-carboxamide <=> N-(5'-Phospho-D-1'-ribulosylformimino)-5-amino-1-(5''-phospho-D-ribosyl)-4-imidazolecarboxamide. Reaction R04640.
5. N-(5'-Phospho-D-1'-ribulosylformimino)-5-amino-1-(5''-phospho-D-ribosyl)-4-imidazolecarboxamide <=> D-erythro-1-(Imidazol-4-yl)glycerol 3-phosphate. Reaction R04558.
6. D-erythro-1-(Imidazol-4-yl)glycerol 3-phosphate <=> 3-(Imidazol-4-yl)-2-oxopropyl phosphate. Reaction R03457.
7. 3-(Imidazol-4-yl)-2-oxopropyl phosphate <=> L-Histidinol phosphate. Reaction R03243.
